One subsystem of 1262824.0 (lanl/friendlyNets), a genome-scale metabolic model of Clostridium sp. CAG:58: 3 reactions.
The model file names no subsystems; reactions are grouped by the subsystem or pathway that their identifiers have in BiGG, VMH, KEGG or MetaCyc, so a group may be only a fragment of its pathway.

1. RXN-9277, EC 1.14.13.-
   NADPH + O2 + H+ + 3-Octaprenyl-4-hydroxybenzoate => 3,4-dihydroxy-5-all-trans-octaprenylbenzoate + H2O + NADP  (cytosol)

2. 3-octaprenyl-4,5-dihydroxybenzoate methyltransferase, EC 2.1.1.114
   S-Adenosyl-L-methionine + 3,4-dihydroxy-5-all-trans-octaprenylbenzoate => S-Adenosyl-homocysteine + H+ + 3-(3,7,11,15,19,23-octamethyltetracosa-2,6,10,14,18,22-hexaenyl) -4-hydroxy-5-methoxy-benzoic acid  (cytosol)

3. RXN-9283, EC 4.1.1.-
   3-(3,7,11,15,19,23-octamethyltetracosa-2,6,10,14,18,22-hexaenyl) -4-hydroxy-5-methoxy-benzoic acid + H+ => CO2 + 2-Octaprenyl-6-methoxyphenol  (cytosol)

Subsystem: ubiquinol-8 biosynthesis (eukaryotic)